Tryptophan metabolism in Pseudomonas sp HPB0071
Subsystem of AGORA2 Pseudomonas sp HPB0071, a genome-scale metabolic model of Pseudomonas sp HPB0071, version 2.01. It holds 10 reactions and 13 genes.
Reactions are grouped by the subsystem they have in other AGORA2 strains.

- 2 Acetyl-CoA ⇌ Acetoacetyl-CoA + CoA in the cytoplasm. Acetyl Coenzyme A C-Acetyltransferase (EC 2.3.1.9), encoded by HMPREF1487_RS18540 or HMPREF1487_RS15865 or HMPREF1487_RS06915 or HMPREF1487_RS18540 or HMPREF1487_RS14145 or HMPREF1487_RS07825.
- chorismate + L-glutamine → anthranilate + L-glutamate + H+ + Pyruvate in the cytoplasm. anthranilate synthase (EC 4.1.3.27), encoded by HMPREF1487_RS07210 and HMPREF1487_RS27260.
- anthranilate + 5-Phospho-alpha-D-ribose 1-diphosphate → Diphosphate + N-(5-Phospho-D-ribosyl)anthranilate in the cytoplasm. anthranilate phosphoribosyltransferase (EC 2.4.2.18), encoded by HMPREF1487_RS07200.
- N-(5-Phospho-D-ribosyl)anthranilate ⇌ 1-(2-Carboxyphenylamino)-1-deoxy-D-ribulose 5-phosphate in the cytoplasm. phosphoribosylanthranilate isomerase (EC 5.3.1.24), encoded by HMPREF1487_RS02085.
- 1-(2-Carboxyphenylamino)-1-deoxy-D-ribulose 5-phosphate + H+ → C-(3-Indolyl)-glycerol 3-phosphate + CO2 + H2O in the cytoplasm. indole-3-glycerol-phosphate synthase (EC 4.1.1.48), encoded by HMPREF1487_RS07195.
- C-(3-Indolyl)-glycerol 3-phosphate + L-serine → Glyceraldehyde 3-phosphate + H2O + L-tryptophan in the cytoplasm. tryptophan synthase (indoleglycerol phosphate) (EC 4.2.1.20), encoded by HMPREF1487_RS09340 and HMPREF1487_RS09335.
- C-(3-Indolyl)-glycerol 3-phosphate ⇌ Glyceraldehyde 3-phosphate + Indole in the cytoplasm. (1S,2R)-1-C-(indol-3-yl)glycerol 3-phosphate (EC 4.2.1.20), encoded by HMPREF1487_RS09335 and HMPREF1487_RS09340.
- Indole + L-serine → H2O + L-tryptophan in the cytoplasm. tryptophan synthase (indole) (EC 4.2.1.122, 4.2.1.20), encoded by HMPREF1487_RS09335 and HMPREF1487_RS09340.
- chorismate + Ammonium → anthranilate + H2O + H+ + Pyruvate in the cytoplasm. anthranilate synthase 2 (EC 4.1.3.27), encoded by HMPREF1487_RS07210 and HMPREF1487_RS27260.
- CoA + Oxidized ferredoxin + H+ + Indolepyruvate ⇌ CO2 + Reduced ferredoxin + S-2-(indol-3-yl)acetyl-CoA in the cytoplasm. indolepyruvate ferredoxin oxidoreductase, encoded by HMPREF1487_RS18940.

Genes: HMPREF1487_RS18540, HMPREF1487_RS15865, HMPREF1487_RS06915, HMPREF1487_RS14145, HMPREF1487_RS07825, HMPREF1487_RS07200, HMPREF1487_RS07210, HMPREF1487_RS27260, HMPREF1487_RS07195, HMPREF1487_RS18940, HMPREF1487_RS02085, HMPREF1487_RS09340, HMPREF1487_RS09335